Carbon metabolism - Fervidobacterium nodosum
KEGG pathway fno01200
Organism: Fervidobacterium nodosum (Prokaryotes > Bacteria > Thermotogota > Fervidobacterium)
Derived from the reference map by orthology, which does not show that the pathway is active here.
Class: Pathway map

Carbon metabolism is the most basic aspect of life. This map presents an overall view of central carbon metabolism, where the number of carbons is shown for each compound denoted by a circle, excluding a cofactor (CoA, CoM, THF, or THMPT) that is replaced by an asterisk. The map contains carbon utilization pathways of glycolysis (map00010), pentose phosphate pathway (map00030), and citrate cycle (map00020), and six known carbon fixation pathways (map00710 and map00720) as well as some pathways of methane metabolism (map00680). The six carbon fixation pathways are: (1) reductive pentose phosphate cycle (Calvin cycle) in plants and cyanobacteria that perform oxygenic photosynthesis, (2) reductive citrate cycle in photosynthetic green sulfur bacteria and some chemolithoautotrophs, (3) 3-hydroxypropionate bi-cycle in photosynthetic green nonsulfur bacteria, two variants of 4-hydroxybutyrate pathways in Crenarchaeota called (4) hydroxypropionate-hydroxybutyrate cycle and (5) dicarboxylate-hydroxybutyrate cycle, and (6) reductive acetyl-CoA pathway in methanogenic bacteria.

## Pentose phosphate pathway, non-oxidative phase, fructose-6P => ribose-5P (module M00007, complete in this genome)
1. D-Fructose 6-phosphate + D-Glyceraldehyde 3-phosphate <=> D-Erythrose 4-phosphate + D-Xylulose 5-phosphate (R01067, EC 2.2.1.1). Catalysed by transketolase: Fnod_1680.
2. D-Erythrose 4-phosphate + D-Fructose 6-phosphate <=> Sedoheptulose 7-phosphate + D-Glyceraldehyde 3-phosphate. Sedoheptulose 7-phosphate + D-Glyceraldehyde 3-phosphate <=> D-Erythrose 4-phosphate + D-Fructose 6-phosphate (R08575, EC 2.2.1.2). Catalysed by transaldolase: Fnod_1229.
3. Sedoheptulose 7-phosphate + D-Glyceraldehyde 3-phosphate <=> D-Ribose 5-phosphate + D-Xylulose 5-phosphate (R01641, EC 2.2.1.1). Catalysed by transketolase: Fnod_1680.
4. D-Xylulose 5-phosphate <=> D-Ribulose 5-phosphate. D-Ribulose 5-phosphate <=> D-Xylulose 5-phosphate (R01529, EC 5.1.3.1). Catalysed by ribulose-phosphate 3-epimerase: Fnod_0985.
5. D-Ribulose 5-phosphate <=> D-Ribose 5-phosphate. D-Ribose 5-phosphate <=> D-Ribulose 5-phosphate (R01056, EC 5.3.1.6). Catalysed by ribose 5-phosphate isomerase B: Fnod_0790.

## Glycine cleavage system (module M00621, complete in this genome)
1. Glycine + Lipoylprotein <=> [Protein]-S8-aminomethyldihydrolipoyllysine + CO2 (R03425, EC 1.4.4.2). Catalysed by glycine cleavage system P protein (glycine dehydrogenase) subunit 1: Fnod_0975; glycine cleavage system P protein (glycine dehydrogenase) subunit 2: Fnod_0974.
2. [Protein]-S8-aminomethyldihydrolipoyllysine + Tetrahydrofolate <=> Dihydrolipoylprotein + 5,10-Methylenetetrahydrofolate + Ammonia (R04125, EC 2.1.2.10). Catalysed by glycine cleavage system T protein (aminomethyltransferase): Fnod_0976.
3. Dihydrolipoylprotein => Lipoylprotein. Dihydrolipoylprotein + NAD+ <=> Lipoylprotein + NADH + H+ (R03815, EC 1.8.1.4). Catalysed by dihydrolipoyl dehydrogenase: Fnod_0230.
4. From the substrate of step 2: Glycine + Tetrahydrofolate => Ammonia + 5,10-Methylenetetrahydrofolate. Glycine + Tetrahydrofolate + NAD+ <=> 5,10-Methylenetetrahydrofolate + Ammonia + CO2 + NADH + H+ (R01221, EC 1.4.1.27). Catalysed by glycine cleavage system P protein (glycine dehydrogenase) subunit 1: Fnod_0975; glycine cleavage system P protein (glycine dehydrogenase) subunit 2: Fnod_0974; dihydrolipoyl dehydrogenase: Fnod_0230; glycine cleavage system T protein (aminomethyltransferase): Fnod_0976; glycine cleavage system H protein: Fnod_1020.

## Cysteine biosynthesis, serine => cysteine (module M00021, complete in this genome)
1. L-Serine => O-Acetyl-L-serine. L-Serine + Acetyl-CoA <=> O-Acetyl-L-serine + CoA (R00586, EC 2.3.1.30). Catalysed by serine O-acetyltransferase: Fnod_0465.
2. O-Acetyl-L-serine + Hydrogen sulfide => L-Cysteine. O-Acetyl-L-serine + Hydrogen sulfide <=> L-Cysteine + Acetate (R00897, EC 2.5.1.47). Catalysed by cysteine synthase: Fnod_0464.

## Phosphate acetyltransferase-acetate kinase pathway, acetyl-CoA => acetate (module M00579, complete in this genome)
1. Acetyl-CoA <=> Acetyl phosphate. Acetyl-CoA + Orthophosphate <=> CoA + Acetyl phosphate (R00230, EC 2.3.1.8). Catalysed by putative phosphotransacetylase: Fnod_1199.
2. Acetyl phosphate <=> Acetate. ATP + Acetate <=> ADP + Acetyl phosphate (R00315, EC 2.7.2.1). Catalysed by acetate kinase: Fnod_0760.

## Reductive pentose phosphate cycle (Calvin cycle) (module M00165, partly present)
1. CO2 + D-Ribulose 1,5-bisphosphate => 3-Phospho-D-glycerate. Reaction R00024. No gene is listed for this step.
2. 3-Phospho-D-glycerate <=> 3-Phospho-D-glyceroyl phosphate. ATP + 3-Phospho-D-glycerate <=> ADP + 3-Phospho-D-glyceroyl phosphate (R01512, EC 2.7.2.3). Catalysed by phosphoglycerate kinase: Fnod_0739.
3. 3-Phospho-D-glyceroyl phosphate <=> D-Glyceraldehyde 3-phosphate. D-Glyceraldehyde 3-phosphate + Orthophosphate + NAD+ <=> 3-Phospho-D-glyceroyl phosphate + NADH + H+ (R01061, EC 1.2.1.12). Catalysed by glyceraldehyde 3-phosphate dehydrogenase (phosphorylating): Fnod_0740.
4. D-Glyceraldehyde 3-phosphate <=> Glycerone phosphate (R01015, EC 5.3.1.1). Catalysed by triosephosphate isomerase (TIM): Fnod_0738.
5. D-Glyceraldehyde 3-phosphate + Glycerone phosphate <=> D-Fructose 1,6-bisphosphate. D-Fructose 1,6-bisphosphate <=> Glycerone phosphate + D-Glyceraldehyde 3-phosphate (R01068, EC 4.1.2.13). Catalysed by fructose-bisphosphate aldolase, class II: Fnod_0761.
6. D-Fructose 1,6-bisphosphate => D-Fructose 6-phosphate. Reaction R00762. No gene is listed for this step.
7. D-Fructose 6-phosphate + D-Glyceraldehyde 3-phosphate <=> D-Erythrose 4-phosphate + D-Xylulose 5-phosphate. Reaction R01067 (Fnod_1680), as in step 1 of module M00007.
8. D-Erythrose 4-phosphate + Glycerone phosphate => Sedoheptulose 1,7-bisphosphate. Sedoheptulose 1,7-bisphosphate <=> Glycerone phosphate + D-Erythrose 4-phosphate (R01829, EC 4.1.2.13). Catalysed by fructose-bisphosphate aldolase, class II: Fnod_0761.
9. From the product of step 7: D-Erythrose 4-phosphate + D-Fructose 6-phosphate <=> Sedoheptulose 7-phosphate + D-Glyceraldehyde 3-phosphate. Reaction R08575 (Fnod_1229), as in step 2 of module M00007.
10. From the product of step 8: Sedoheptulose 1,7-bisphosphate => Sedoheptulose 7-phosphate. Reaction R01845. No gene is listed for this step.
11. Sedoheptulose 7-phosphate + D-Glyceraldehyde 3-phosphate <=> D-Ribose 5-phosphate + D-Xylulose 5-phosphate. Reaction R01641 (Fnod_1680), as in step 3 of module M00007.
12. D-Ribose 5-phosphate <=> D-Ribulose 5-phosphate. Reaction R01056 (Fnod_0790), as in step 5 of module M00007.
13. From the product of step 11: D-Xylulose 5-phosphate <=> D-Ribulose 5-phosphate. Reaction R01529 (Fnod_0985), as in step 4 of module M00007.
14. D-Ribulose 5-phosphate => D-Ribulose 1,5-bisphosphate. Reaction R01523. No gene is listed for this step.

## Glycolysis (Embden-Meyerhof pathway), glucose => pyruvate (module M00001, partly present)
1. alpha-D-Glucose => alpha-D-Glucose 6-phosphate. ATP + alpha-D-Glucose <=> ADP + alpha-D-Glucose 6-phosphate (R01786, EC 2.7.1.2). Catalysed by glucokinase: Fnod_0088.
2. alpha-D-Glucose 6-phosphate <=> D-Fructose 6-phosphate (R13199, EC 5.3.1.9). Catalysed by glucose-6-phosphate isomerase: Fnod_0874.
3. D-Fructose 6-phosphate => D-Fructose 1,6-bisphosphate. ATP + D-Fructose 6-phosphate <=> ADP + D-Fructose 1,6-bisphosphate (R00756, EC 2.7.1.11). Catalysed by 6-phosphofructokinase 1: Fnod_1661; 6-phosphofructokinase 2: Fnod_1351; ATP-dependent phosphofructokinase / diphosphate-dependent phosphofructokinase: Fnod_1343, Fnod_1550.
4. D-Fructose 1,6-bisphosphate <=> Glycerone phosphate + D-Glyceraldehyde 3-phosphate. Reaction R01068 (Fnod_0761), as in step 5 of module M00165.
5. Glycerone phosphate <=> D-Glyceraldehyde 3-phosphate. Reaction R01015 (Fnod_0738), as in step 4 of module M00165.
6. D-Glyceraldehyde 3-phosphate <=> 3-Phospho-D-glyceroyl phosphate. Reaction R01061 (Fnod_0740), as in step 3 of module M00165.
7. 3-Phospho-D-glyceroyl phosphate <=> 3-Phospho-D-glycerate. Reaction R01512 (Fnod_0739), as in step 2 of module M00165.
8. 3-Phospho-D-glycerate <=> 2-Phospho-D-glycerate. 2-Phospho-D-glycerate <=> 3-Phospho-D-glycerate (R01518, EC 5.4.2.12). Catalysed by 2,3-bisphosphoglycerate-independent phosphoglycerate mutase: Fnod_0732.
9. 2-Phospho-D-glycerate <=> Phosphoenolpyruvate. 2-Phospho-D-glycerate <=> Phosphoenolpyruvate + H2O (R00658, EC 4.2.1.11). Catalysed by enolase 1/2/3: Fnod_1726.
10. Phosphoenolpyruvate => Pyruvate. Reaction R00200. No gene is listed for this step.

## Incomplete reductive citrate cycle, acetyl-CoA => oxoglutarate (module M00620, partly present)
1. Acetyl-CoA <=> Pyruvate. 2 Reduced ferredoxin + Acetyl-CoA + CO2 + 2 H+ <=> 2 Oxidized ferredoxin + Pyruvate + CoA (R01196, EC 1.2.7.1, 1.2.7.11). Catalysed by pyruvate ferredoxin oxidoreductase alpha subunit: Fnod_0864; pyruvate ferredoxin oxidoreductase beta subunit: Fnod_0863; pyruvate ferredoxin oxidoreductase delta subunit: Fnod_0865; pyruvate ferredoxin oxidoreductase gamma subunit: Fnod_0866; 2-oxoglutarate/2-oxoacid ferredoxin oxidoreductase subunit alpha: Fnod_0055, Fnod_0111, Fnod_1312; 2-oxoglutarate/2-oxoacid ferredoxin oxidoreductase subunit beta: Fnod_0043, Fnod_0056, Fnod_0112.
2. Pyruvate => Oxaloacetate. Reaction R00344. No gene is listed for this step.
3. Oxaloacetate <=> (S)-Malate. Reaction R00342. No gene is listed for this step.
4. (S)-Malate <=> Fumarate. (S)-Malate <=> Fumarate + H2O (R01082, EC 4.2.1.2). Catalysed by fumarate hydratase subunit alpha: Fnod_0521; fumarate hydratase subunit beta: Fnod_0520.
5. Fumarate <=> Succinate. Reaction R10660. No gene is listed for this step.
6. Succinate <=> Succinyl-CoA. ATP + Succinate + CoA <=> ADP + Orthophosphate + Succinyl-CoA (R00405, EC 6.2.1.5). Catalysed by succinyl-CoA synthetase alpha subunit: Fnod_1379; succinyl-CoA synthetase beta subunit: Fnod_1378.
7. Succinyl-CoA <=> 2-Oxoglutarate. 2 Reduced ferredoxin + Succinyl-CoA + CO2 + 2 H+ <=> 2 Oxidized ferredoxin + 2-Oxoglutarate + CoA (R01197, EC 1.2.7.11, 1.2.7.3). Catalysed by 2-oxoglutarate/2-oxoacid ferredoxin oxidoreductase subunit alpha: Fnod_0055, Fnod_0111, Fnod_1312; 2-oxoglutarate/2-oxoacid ferredoxin oxidoreductase subunit beta: Fnod_0043, Fnod_0056, Fnod_0112; 2-oxoglutarate ferredoxin oxidoreductase subunit delta: Fnod_0110, Fnod_1311; 2-oxoglutarate ferredoxin oxidoreductase subunit gamma: Fnod_0044, Fnod_0113.

## Propanoyl-CoA metabolism, propanoyl-CoA => succinyl-CoA (module M00741, partly present)
1. Propanoyl-CoA => (S)-Methylmalonyl-CoA. Reaction R01859. No gene is listed for this step.
2. (S)-Methylmalonyl-CoA => (R)-Methylmalonyl-CoA. (R)-Methylmalonyl-CoA <=> (S)-Methylmalonyl-CoA (R02765, EC 5.1.99.1). Catalysed by methylmalonyl-CoA/ethylmalonyl-CoA epimerase: Fnod_1316.
3. (R)-Methylmalonyl-CoA <=> Succinyl-CoA (R00833, EC 5.4.99.2). Catalysed by methylmalonyl-CoA mutase, N-terminal domain: Fnod_1752; methylmalonyl-CoA mutase, C-terminal domain: Fnod_1322.

## Further reactions
  Acetoacetyl-CoA <=> Acetyl-CoA. 2 Acetyl-CoA <=> CoA + Acetoacetyl-CoA (R00238, EC 2.3.1.9). Catalysed by acetyl-CoA C-acetyltransferase: Fnod_0314.
  (R)-3-Hydroxybutanoyl-CoA <=> Crotonoyl-CoA. (R)-3-Hydroxybutanoyl-CoA <=> Crotonoyl-CoA + H2O (R03027, EC 4.2.1.55). Catalysed by 3-hydroxybutyryl-CoA dehydratase: Fnod_0206.
  (2S)-Ethylmalonyl-CoA <=> (2R)-Ethylmalonyl-CoA (R09979, EC 5.1.99.1). Catalysed by methylmalonyl-CoA/ethylmalonyl-CoA epimerase: Fnod_1316.
  Pyruvate => Phosphoenolpyruvate. ATP + Pyruvate + Orthophosphate <=> AMP + Phosphoenolpyruvate + Diphosphate (R00206, EC 2.7.9.1). Catalysed by pyruvate, orthophosphate dikinase: Fnod_0607.
  Glycine => L-Serine. 5,10-Methylenetetrahydrofolate + Glycine + H2O <=> Tetrahydrofolate + L-Serine (R00945, EC 2.1.2.1). Catalysed by glycine hydroxymethyltransferase: Fnod_0085.
  D-Glycerate => 2-Phospho-D-glycerate. D-Glycerate + ATP <=> 2-Phospho-D-glycerate + ADP (R08572, EC 2.7.1.165). Catalysed by glycerate 2-kinase: Fnod_1253.
  (S)-Malate <=> Pyruvate. (S)-Malate + NAD+ <=> Pyruvate + CO2 + NADH + H+ (R00214, EC 1.1.1.38). Catalysed by malate dehydrogenase (oxaloacetate-decarboxylating): Fnod_0471.
  Formate + Tetrahydrofolate => 10-Formyltetrahydrofolate. Tetrahydrofolate + Formate + ATP <=> ADP + Orthophosphate + 10-Formyltetrahydrofolate (R00943, EC 6.3.4.3). Catalysed by formate--tetrahydrofolate ligase: Fnod_1079.
  10-Formyltetrahydrofolate => 5,10-Methenyltetrahydrofolate. 5,10-Methenyltetrahydrofolate + H2O <=> 10-Formyltetrahydrofolate + H+ (R01655, EC 3.5.4.9). Catalysed by methylenetetrahydrofolate dehydrogenase (NADP+) / methenyltetrahydrofolate cyclohydrolase: Fnod_1338; methenyltetrahydrofolate cyclohydrolase: Fnod_0902.
  5,10-Methenyltetrahydrofolate => 5,10-Methylenetetrahydrofolate. 5,10-Methylenetetrahydrofolate + NADP+ <=> 5,10-Methenyltetrahydrofolate + NADPH (R01220, EC 1.5.1.5). Catalysed by methylenetetrahydrofolate dehydrogenase (NADP+) / methenyltetrahydrofolate cyclohydrolase: Fnod_1338.
  5,10-Methylenetetrahydrofolate => 5-Methyltetrahydrofolate. 5-Methyltetrahydrofolate + NAD+ <=> 5,10-Methylenetetrahydrofolate + NADH + H+ (R07168, EC 1.5.1.54). Catalysed by methylenetetrahydrofolate reductase (NADH): Fnod_1279.
  Propanoyl-CoA => Propenoyl-CoA. Electron-transferring flavoprotein + Propanoyl-CoA <=> Reduced electron-transferring flavoprotein + Propenoyl-CoA (R04432, EC 1.3.8.1). Catalysed by butyryl-CoA dehydrogenase: Fnod_0585.
  Oxaloacetate => Phosphoenolpyruvate. ATP + Oxaloacetate <=> ADP + Phosphoenolpyruvate + CO2 (R00341, EC 4.1.1.49). Catalysed by phosphoenolpyruvate carboxykinase (ATP): Fnod_1444.
  O-Phospho-L-serine => L-Serine. O-Phospho-L-serine + H2O <=> L-Serine + Orthophosphate (R00582, EC 3.1.3.3). Catalysed by phosphoserine phosphatase: Fnod_0369.
  D-Ribose 5-phosphate <=> 5-Phospho-alpha-D-ribose 1-diphosphate. ATP + D-Ribose 5-phosphate <=> AMP + 5-Phospho-alpha-D-ribose 1-diphosphate (R01049, EC 2.7.6.1). Catalysed by ribose-phosphate pyrophosphokinase: Fnod_0604.
  2-Oxoglutarate <=> L-Glutamate. L-Glutamate + NADP+ + H2O <=> 2-Oxoglutarate + Ammonia + NADPH + H+ (R00248, EC 1.4.1.3). Catalysed by glutamate dehydrogenase (NAD(P)+): Fnod_1064.
  Pyruvate => Acetyl-CoA. Pyruvate + CoA + NAD+ <=> Acetyl-CoA + CO2 + NADH + H+ (R00209, EC 1.2.1.104). Catalysed by dihydrolipoyl dehydrogenase: Fnod_0230.
  Butanoyl-CoA => Crotonoyl-CoA. Butanoyl-CoA + FAD <=> FADH2 + Crotonoyl-CoA (R01175, EC 1.3.8.1). Catalysed by butyryl-CoA dehydrogenase: Fnod_0585.
  2-Oxoglutarate => Succinyl-CoA. 2-Oxoglutarate + CoA + NAD+ <=> Succinyl-CoA + CO2 + NADH + H+ (R08549, EC 1.2.1.105). Catalysed by dihydrolipoyl dehydrogenase: Fnod_0230.
  alpha-D-Glucose 6-phosphate <=> beta-D-Fructose 6-phosphate (R02740, EC 5.3.1.9). Catalysed by glucose-6-phosphate isomerase: Fnod_0874.
  L-Serine => Ammonia + Pyruvate. L-Serine <=> Pyruvate + Ammonia (R00220, EC 4.3.1.17). Catalysed by L-serine dehydratase: Fnod_1474, Fnod_1475.
  Ammonia => Carbamoyl phosphate. ATP + Ammonia + HCO3- <=> ADP + Carbamoyl phosphate + H2O (R00150, EC 2.7.2.2). Catalysed by carbamate kinase: Fnod_1788.

## Modules complete in this genome
  Cysteine biosynthesis, serine => cysteine (M00021)
  PRPP biosynthesis, ribose-5P => PRPP (M00005)
  Pentose phosphate pathway, non-oxidative phase, fructose-6P => ribose-5P (M00007)
  Glycine cleavage system (M00621)
  Phosphate acetyltransferase-acetate kinase pathway, acetyl-CoA => acetate (M00579)
  Pyruvate oxidation, pyruvate => acetyl-CoA (M00307)
